A KEGG organism pathway
Organism: Saccharolobus islandicus L.S.2.15 (Prokaryotes > Archaea > Thermoproteota > Saccharolobus)
Projected from a reference pathway through KEGG orthologs, so not all of it need apply to this organism.

[Genes]
LS215_2020: RNA polymerase Rpb2 domain 6 [K13798; EC 2.7.7.6]
LS215_2021: DNA-directed RNA polymerase subunit A' [K03041; EC 2.7.7.6]
LS215_2022: DNA-directed RNA polymerase, subunit A'' [K03042; EC 2.7.7.6]
LS215_2213: RNA polymerase insert [K03047; EC 2.7.7.6]
LS215_1949: RNA polymerase dimerisation [K03056; EC 2.7.7.6]
LS215_1818: DNA-directed RNA polymerase [K03049; EC 2.7.7.6]
LS215_1964: DNA-directed RNA polymerase, subunit G (RpoG) [K03052; EC 2.7.7.6]
LS215_2019: RNA polymerase Rpb5 [K03053; EC 2.7.7.6]
LS215_1401: RNA polymerase Rpb6 [K03055; EC 2.7.7.6]
LS215_2217: RNA polymerase, N/8 Kd subunit [K03058; EC 2.7.7.6]
LS215_1788: RNA polymerase Rbp10 [K03059; EC 2.7.7.6]
LS215_1835: conserved hypothetical protein [K00960; EC 2.7.7.6]

Name of this pathway: RNA polymerase - Saccharolobus islandicus L.S.2.15
KEGG pathway sis03020
Class: Genetic Information Processing > Transcription
